One subsystem of 12918_2018_542_MOESM2_ESM (PNNL-CompBio/Yarrowia-Modeling), a genome-scale metabolic model of Yarrowia lipolytica CLIB122: 74 reactions and 22 genes.

- ATP + AMP => 2 ADP in the cytoplasm. adenylate kinase (EC 2.7.4.3), encoded by YALI0B00704g.
- ATP + AMP <=> 2 ADP in the mitochondrion. adenylate kinase mitochondrial (EC 2.7.4.3), encoded by YALI0F26521g.
- AMP + GTP => ADP + GDP in the cytoplasm. adentylate kinase GTP (EC 2.7.4.10, 2.7.4.4), encoded by YALI0B00704g.
- AMP + GTP <=> ADP + GDP in the mitochondrion. adentylate kinase GTP (EC 2.7.4.10, 2.7.4.4), encoded by YALI0B00704g.
- AMP + ITP <=> ADP + IDP in the mitochondrion. adentylate kinase ITP mitochondrial, encoded by YALI0F26521g.
- H2O + AMP => Adenine + alpha D Ribose 5 phosphate in the cytoplasm. AMP nucleosidase (EC 3.2.2.4), encoded by YALI0E11495g.
- Adenine + 5 Phospho alpha D ribose 1 diphosphate => AMP + Diphosphate in the cytoplasm. adenine phosphoribosyltransferase (EC 2.4.2.7, 2.4.2.8), encoded by YALI0D05797g.
- Phosphate + Adenosine <=> Adenine + alpha D Ribose 1 phosphate in the cytoplasm. purine nucleoside phosphorylase Adenosine (EC 2.4.2.1), encoded by YALI0F30129g.
- Phosphate + Deoxyadenosine <=> Adenine + 2 Deoxy D ribose 1 phosphate in the cytoplasm. purine nucleoside phosphorylase Deoxyadenosine (EC 2.4.2.1), encoded by YALI0F30129g.
- Phosphate + Deoxyguanosine <=> 2 Deoxy D ribose 1 phosphate + Guanine in the cytoplasm. purine nucleoside phosphorylase Deoxyguanosine (EC 2.4.2.1, 2.4.2.4), encoded by YALI0F30129g.
- Phosphate + Deoxyinosine <=> 2 Deoxy D ribose 1 phosphate + Hypoxanthine in the cytoplasm. purine nucleoside phosphorylase Deoxyinosine (EC 2.4.2.1, 2.4.2.4), encoded by YALI0F30129g.
- 5 Phospho alpha D ribose 1 diphosphate + Hypoxanthine => Diphosphate + IMP in the cytoplasm. hypoxanthine phosphoribosyltransferase Hypoxanthine (EC 2.4.2.8), encoded by YALI0E16753g.
- H2O + IMP => Phosphate + Inosine in the cytoplasm. 5 nucleotidase IMP (EC 3.1.3.5, 3.1.3.99), encoded by YALI0C19866g and YALI0A08217g.
- ATP + Inosine => H + ADP + IMP in the cytoplasm. insosine kinase (EC 2.7.1.73), no gene assigned.
- Phosphate + Inosine <=> Hypoxanthine + alpha D Ribose 1 phosphate in the cytoplasm. purine nucleoside phosphorylase Inosine (EC 2.4.2.1, 2.4.2.15), encoded by YALI0F30129g.
- Phosphate + Guanosine <=> Guanine + alpha D Ribose 1 phosphate in the cytoplasm. purine nucleoside phosphorylase Guanosine (EC 2.4.2.1, 2.4.2.15), encoded by YALI0F03597g and YALI0B13420g and YALI0F30129g.
- 5 Phospho alpha D ribose 1 diphosphate + Guanine => Diphosphate + GMP in the cytoplasm. guanine phosphoribosyltransferase (EC 2.4.2.22, 2.4.2.7, 2.4.2.8), encoded by YALI0E16753g.
- H2O + GMP => Phosphate + Guanosine in the cytoplasm. 5 nucleotidase GMP (EC 3.1.3.5), encoded by YALI0C19866g and YALI0A08217g.
- H2O + Guanosine => D_Ribose + Guanine in the cytoplasm. gnnuc (EC 3.2.2.1, 3.2.2.8), encoded by YALI0F03597g.
- ATP + Guanosine => H + ADP + GMP in the cytoplasm. guanosine kinase (EC 2.7.1.73), no gene assigned.
- Phosphate + Xanthosine <=> alpha D Ribose 1 phosphate + Xanthine in the cytoplasm. purine nucleoside phosphorylase Xanthosine (EC 2.4.2.-, 2.4.2.1), encoded by YALI0F30129g.
- Phosphate + Uridine <=> Uracil + alpha D Ribose 1 phosphate in the cytoplasm. pyrimidine nucleoside phosphorylase uracil (EC 2.4.2.2, 2.4.2.3), no gene assigned.
- 5 Phospho alpha D ribose 1 diphosphate + Xanthine => Diphosphate + Xanthosine 5 phosphate in the cytoplasm. xanthine phosphoribosyltransferase (EC 2.4.2.22, 2.4.2.8), encoded by YALI0E16753g.
- H2O + Xanthosine 5 phosphate => Phosphate + Xanthosine in the cytoplasm. 5 nucleotidase XMP (EC 3.1.3.5), encoded by YALI0C19866g and YALI0A08217g.
- H2O + ATP => H + Phosphate + ADP in the cytoplasm. ATP maintenance requirement (EC 3.6.1.15, 3.6.1.3, 3.6.1.5), no gene assigned.
- H2O + CMP => alpha D Ribose 5 phosphate + Cytosine in the cytoplasm. CMP nucleosidase (EC 3.2.2.10), no gene assigned.
- ATP + CMP <=> ADP + CDP in the cytoplasm. cytidylate kinase CMP (EC 2.7.4.14, 2.7.4.25), no gene assigned.
- ATP + CDP => ADP + CTP in the cytoplasm. nucleoside diphosphate kinase ATPCDP (EC 2.7.4.6), encoded by YALI0F09229g.
- Reduced_thioredoxin + CTP => H2O + Oxidized_thioredoxin + dCTP in the cytoplasm. ribonucleoside triphosphate reductase CTP (EC 1.17.4.2), no gene assigned.
- H2O + H + dCTP => Ammonium + dUTP in the cytoplasm. dCTP deaminase (EC 3.5.4.13), encoded by YALI0C23210g.
- Reduced_thioredoxin + CDP => H2O + Oxidized_thioredoxin + dCDP in the cytoplasm. ribonucleoside diphosphate reductase CDP (EC 1.17.4.1), encoded by (YALI0B03630g and YALI0D03333g) or (YALI0F31735g).
- ATP + dCMP <=> ADP + dCDP in the cytoplasm. cytidylate kinase dCMP (EC 2.7.4.13, 2.7.4.14, 2.7.4.25), no gene assigned.
- ATP + dCDP => ADP + dCTP in the cytoplasm. nucleoside diphosphate kinase ATPdCDP (EC 2.7.4.6), encoded by YALI0F09229g.
- ATP + dAMP <=> ADP + dADP in the cytoplasm. deoxyadenylate kinase (EC 2.7.4.11, 2.7.4.13, 2.7.4.3), no gene assigned.
- ATP + dADP => ADP + dATP in the cytoplasm. nucleoside diphosphate kinase ATPdADP (EC 2.7.4.6), encoded by YALI0F09229g.
- ATP + dTMP <=> ADP + dTDP in the cytoplasm. dTMP kinase (EC 2.7.4.12, 2.7.4.13, 2.7.4.9), encoded by YALI0C13354g.
- ATP + dTDP => ADP + dTTP in the cytoplasm. nucleoside diphosphate kinase ATPdTDP (EC 2.7.4.6), encoded by YALI0F09229g.
- ADP + Reduced_thioredoxin => H2O + Oxidized_thioredoxin + dADP in the cytoplasm. ribonucleoside diphosphate reductase ADP (EC 1.17.4.1), encoded by (YALI0B03630g and YALI0D03333g) or (YALI0F31735g).
- ATP + UMP <=> ADP + UDP in the cytoplasm. UMP kinase (EC 2.7.4.14, 2.7.4.22, 2.7.4.4), encoded by YALI0F09339g.
- H2O + GDP => H + Phosphate + GMP in the cytoplasm. nucleoside diphosphatase GDP (EC 3.6.1.42, 3.6.1.5, 3.6.1.6), encoded by YALI0C17941g.
- H2O + GDP => Phosphate + H + GMP in the Golgi. nucleoside diphosphatase GDP Golgi (EC 3.6.1.42, 3.6.1.5, 3.6.1.6), encoded by YALI0C17941g.
- ATP + GDP => ADP + GTP in the cytoplasm. nucleoside diphosphate kinase ATPGDP (EC 2.7.4.6), encoded by YALI0F09229g.
- ATP + UDP => ADP + UTP in the cytoplasm. nucleoside diphosphate kinase ATPUDP (EC 2.7.4.6), encoded by YALI0F09229g.
- Reduced_thioredoxin + UTP => H2O + Oxidized_thioredoxin + dUTP in the cytoplasm. ribonucleoside triphosphate reductase UTP (EC 1.17.4.2), no gene assigned.
- H2O + dUMP => Phosphate + Deoxyuridine in the cytoplasm. 5 nucleotidase dUMP (EC 3.1.3.5, 3.1.3.89), encoded by YALI0C19866g and YALI0A08217g.
- H2O + UMP => Phosphate + Uridine in the cytoplasm. 5 nucleotidase UMP (EC 3.1.3.5), encoded by YALI0C19866g and YALI0A08217g.
- H2O + dCMP => Phosphate + Deoxycytidine in the cytoplasm. 5 nucleotidase dCMP (EC 3.1.3.5, 3.1.3.89), encoded by YALI0C19866g and YALI0A08217g.
- H2O + H + Deoxycytidine => Ammonium + Deoxyuridine in the cytoplasm. deoxycytidine deaminase (EC 3.5.4.5), encoded by YALI0D17072g.
- H2O + CMP => Phosphate + Cytidine in the cytoplasm. 5 nucleotidase CMP (EC 3.1.3.5, 3.1.3.91), encoded by YALI0C19866g and YALI0A08217g.
- GTP + Cytidine => H + GDP + CMP in the cytoplasm. cytidine kinase GTP (EC 2.7.1.213, 2.7.1.48), encoded by YALI0E31009g.
- H2O + dTMP => Phosphate + Thymidine in the cytoplasm. 5 nucleotidase dTMP (EC 3.1.3.35, 3.1.3.5, 3.1.3.89), encoded by YALI0C19866g and YALI0A08217g.
- H2O + dAMP => Phosphate + Deoxyadenosine in the cytoplasm. 5 nucleotidase dAMP (EC 3.1.3.5, 3.1.3.89), encoded by YALI0C19866g and YALI0A08217g.
- H2O + AMP => Phosphate + Adenosine in the cytoplasm. 5 nucleotidase AMP (EC 3.1.3.5), encoded by YALI0C19866g and YALI0A08217g.
- ATP + Adenosine => H + ADP + AMP in the cytoplasm. adenosine kinase (EC 2.7.1.20, 2.7.1.74), encoded by YALI0F23463g.
- H2O + Adenosine => Adenine + D_Ribose in the cytoplasm. adenosine hydrolase (EC 3.2.2.1, 3.2.2.7, 3.2.2.8), encoded by YALI0F03597g.
- H2O + GTP => H + Phosphate + GDP in the cytoplasm. nucleoside triphosphatase GTP (EC 3.6.1.15, 3.6.1.5, 3.6.5.1), encoded by YALI0C19712g.
- ADP + Reduced_thioredoxin => H2O + dADP + Oxidized_thioredoxin in the nucleus. ribonucleoside diphosphate reductase nuclear (EC 1.17.4.1), encoded by (YALI0B03630g and YALI0D03333g) or (YALI0F31735g).
- GDP + Reduced_thioredoxin => H2O + Oxidized_thioredoxin + dGDP in the cytoplasm. ribonucleoside diphosphate reductase GDP (EC 1.17.4.1), encoded by (YALI0B03630g and YALI0D03333g) or (YALI0F31735g).
- H2O + dGDP => H + Phosphate + dGMP in the cytoplasm. nucleoside diphosphatase dGDP (EC 3.1.3.5, 3.6.1.6), encoded by YALI0C17941g.
- H2O + dGMP => Phosphate + Deoxyguanosine in the cytoplasm. 5 nucleotidase dGMP (EC 3.1.3.5, 3.1.3.89), encoded by YALI0C19866g and YALI0A08217g.
- ATP + dGDP => ADP + dGTP in the cytoplasm. nucleoside diphosphate kinase ATPdGDP (EC 2.7.4.6), encoded by YALI0F09229g.
- H2O + dGTP => H + Phosphate + dGDP in the cytoplasm. nucleoside triphosphatase dGTP (EC 3.6.1, 3.6.1.15), encoded by YALI0C19712g.
- GDP + Reduced_thioredoxin => H2O + dGDP + Oxidized_thioredoxin in the nucleus. ribonucleoside diphosphate reductase GDP nuclear (EC 1.17.4.1), encoded by (YALI0B03630g and YALI0D03333g) or (YALI0F31735g).
- CDP + Reduced_thioredoxin => H2O + dCDP + Oxidized_thioredoxin in the nucleus. ribonucleoside diphosphate reductase CDP nuclear (EC 1.17.4.1), encoded by (YALI0B03630g and YALI0D03333g) or (YALI0F31735g).
- UDP + Reduced_thioredoxin => H2O + Oxidized_thioredoxin + dUDP in the cytoplasm. ribonucleoside diphosphate reductase UDP (EC 1.17.4.1), encoded by (YALI0B03630g and YALI0D03333g) or (YALI0F31735g).
- ATP + dUDP => ADP + dUTP in the cytoplasm. nucleoside diphosphate kinase ATPdUDP (EC 2.7.4.6), encoded by YALI0F09229g.
- ATP + dUMP <=> ADP + dUDP in the cytoplasm. uridylate kinase dUMP (EC 2.7.4.13, 2.7.4.4, 2.7.4.9), encoded by YALI0F09339g.
- Reduced_thioredoxin + UDP => H2O + Oxidized_thioredoxin + dUDP in the nucleus. ribonucleoside diphosphate reductase UDP nuclear (EC 1.17.4.1), encoded by (YALI0B03630g and YALI0D03333g) or (YALI0F31735g).
- ATP + dUMP <=> ADP + dUDP in the nucleus. uridylate kinase dUMP nuclear (EC 2.7.4.13, 2.7.4.4, 2.7.4.9), encoded by YALI0F09339g.
- ATP + Reduced_thioredoxin => H2O + Oxidized_thioredoxin + dATP in the cytoplasm. ribonucleoside triphosphate reductase ATP (EC 1.17.4.2), no gene assigned.
- GTP + Reduced_thioredoxin => H2O + Oxidized_thioredoxin + dGTP in the cytoplasm. ribonucleoside triphosphate reductase GTP (EC 1.17.4.2), no gene assigned.
- ATP + UMP <=> ADP + UDP in the nucleus. UMP kinase nuclear (EC 2.7.4.14, 2.7.4.22, 2.7.4.4), encoded by YALI0F09339g.
- AMP + ITP => ADP + IDP in the cytoplasm. adentylate kinase ITP, encoded by YALI0B00704g.
- ATP + IDP => ADP + ITP in the cytoplasm. nucleoside diphosphate kinase ATPIDP (EC 2.7.4.6), encoded by YALI0F09229g.

Subsystem: Nucleotide Salvage Pathway